filtered-Reactions.tbl (DriesClose/Validation-PaRMMoSaHN): oleate beta-oxidation
Organism: an organism or community that the file does not name
78 reactions and 8 genes.

1. Succinyl-CoA:acetyl-CoA C-acyltransferase (rxn00598_c0), EC 2.3.1.9, 2.3.1.16
   CoA + 3-Oxoadipyl-CoA => Acetyl-CoA + Succinyl-CoA  (cytosol)
   Genes: HFBJIN_02335 or HFBJIN_18645
   KEGG R00829; MetaNetX MNXR94967

2. Acetyl-CoA:acetyl-CoA C-acetyltransferase (rxn00178_c0), EC 2.3.1.16, 2.3.1.9
   2 Acetyl-CoA <=> CoA + Acetoacetyl-CoA  (cytosol)
   Genes: HFBJIN_02335 or HFBJIN_18645
   KEGG R00238; MetaNetX MNXR95194

3. (S)-3-Hydroxybutanoyl-CoA:NAD+ oxidoreductase (rxn01451_c0), EC 1.1.1.35
   NAD + (S)-3-Hydroxybutyryl-CoA <=> H+ + NADH + Acetoacetyl-CoA  (cytosol)
   Genes: HFBJIN_01740
   KEGG R01975; MetaNetX MNXR100541

4. acetyl-CoA:propanoyl-CoA 2-C-acetyltransferase (rxn00676_c0), EC 2.3.1.9, 2.3.1.16
   Acetyl-CoA + Propionyl-CoA <=> CoA + 2-Methylacetoacetyl-CoA  (cytosol)
   Genes: HFBJIN_02335 or HFBJIN_18645
   KEGG R00927; MetaNetX MNXR95195

5. butanoyl-CoA:acetyl-CoA C-butanoyltransferase (rxn00874_c0), EC 2.3.1.9, 2.3.1.16
   Acetyl-CoA + Butyryl-CoA <=> CoA + 3-Oxohexanoyl-CoA  (cytosol)
   Genes: HFBJIN_02335 or HFBJIN_18645
   KEGG R01177; MetaNetX MNXR95196

6. (S)-Hydroxyhexanoyl-CoA:NAD+ oxidoreductase (rxn03249_c0), EC 1.1.1.35
   NAD + (S)-Hydroxyhexanoyl-CoA <=> H+ + NADH + 3-Oxohexanoyl-CoA  (cytosol)
   Genes: HFBJIN_01740
   KEGG R04748; MetaNetX MNXR100543

7. Octanoyl-CoA:acetyl-CoA C-acyltransferase (rxn02680_c0), EC 2.3.1.9, 2.3.1.16
   Acetyl-CoA + Octanoyl-CoA <=> CoA + 3-Oxodecanoyl-CoA  (cytosol)
   Genes: HFBJIN_02335 or HFBJIN_18645
   KEGG R03778; MetaNetX MNXR95198

8. (S)-Hydroxydecanoyl-CoA:NAD+ oxidoreductase (rxn03244_c0), EC 1.1.1.35
   NAD + (S)-Hydroxydecanoyl-CoA <=> H+ + NADH + 3-Oxodecanoyl-CoA  (cytosol)
   Genes: HFBJIN_01740
   KEGG R04743; MetaNetX MNXR100545

9. myristoyl-CoA:acetylCoA C-myristoyltransferase (rxn02804_c0), EC 2.3.1.9, 2.3.1.16
   Acetyl-CoA + Myristoyl-CoA <=> CoA + 3-Oxopalmitoyl-CoA  (cytosol)
   Genes: HFBJIN_02335 or HFBJIN_18645
   KEGG R03991; MetaNetX MNXR95203

10. (S)-3-Hydroxyhexadecanoyl-CoA:NAD+ oxidoreductase (rxn03239_c0), EC 1.1.1.35
   NAD + (S)-3-Hydroxyhexadecanoyl-CoA <=> H+ + NADH + 3-Oxopalmitoyl-CoA  (cytosol)
   Genes: HFBJIN_01740
   KEGG R04737; MetaNetX MNXR100548

11. Decanoyl-CoA:acetyl-CoA C-acyltransferase (rxn03243_c0), EC 2.3.1.9, 2.3.1.16
   Acetyl-CoA + Decanoyl-CoA <=> CoA + 3-Oxododecanoyl-CoA  (cytosol)
   Genes: HFBJIN_02335 or HFBJIN_18645
   KEGG R04742; MetaNetX MNXR95200

12. (S)-3-Hydroxydodecanoyl-CoA:NAD+ oxidoreductase (rxn03242_c0), EC 1.1.1.35
   NAD + (S)-3-Hydroxydodecanoyl-CoA <=> H+ + NADH + 3-Oxododecanoyl-CoA  (cytosol)
   Genes: HFBJIN_01740
   KEGG R04741; MetaNetX MNXR100546

13. Hexanoyl-CoA:acetyl-CoA C-acyltransferase (rxn03248_c0), EC 2.3.1.9, 2.3.1.16
   Acetyl-CoA + Hexanoyl-CoA <=> CoA + 3-Oxooctanoyl-CoA  (cytosol)
   Genes: HFBJIN_02335 or HFBJIN_18645
   KEGG R04747; MetaNetX MNXR109092

14. (S)-Hydroxyoctanoyl-CoA:NAD+ oxidoreductase (rxn03246_c0), EC 1.1.1.35
   NAD + (S)-Hydroxyoctanoyl-CoA <=> H+ + NADH + 3-Oxooctanoyl-CoA  (cytosol)
   Genes: HFBJIN_01740
   KEGG R04745; MetaNetX MNXR100544

15. rxn03796 (rxn03796_c0), EC 2.3.1.9, 2.3.1.16
   CoA + Benzoyl acetyl-CoA <=> H+ + Acetyl-CoA + Benzoyl-CoA  (cytosol)
   Genes: HFBJIN_02335 or HFBJIN_18645
   KEGG R05506; MetaNetX MNXR109642

16. Acyl-CoA:acetyl-CoA C-acyltransferase (rxn05831_c0), EC 2.3.1.9, 2.3.1.16
   Acetyl-CoA + Acyl-CoA <=> CoA + 3-Oxoacyl-CoA  (cytosol)
   Genes: HFBJIN_02335 or HFBJIN_18645
   KEGG R00391; MetaNetX MNXR100928

17. (3S)-3-Hydroxyacyl-CoA:NAD+ oxidoreductase (rxn06037_c0), EC 1.1.1.35
   NAD + (S)-3-Hydroxyacyl-CoA <=> H+ + NADH + 3-Oxoacyl-CoA  (cytosol)
   Genes: HFBJIN_01740
   KEGG R01778; MetaNetX MNXR100551

18. Lauroyl-CoA:acetyl-CoA C-acyltransferase (rxn06510_c0), EC 2.3.1.9, 2.3.1.16
   Acetyl-CoA + Lauroyl-CoA <=> CoA + 3-Oxotetradecanoyl-CoA  (cytosol)
   Genes: HFBJIN_02335 or HFBJIN_18645
   KEGG R03858; MetaNetX MNXR95201

19. (S)-3-Hydroxytetradecanoyl-CoA:NAD+ oxidoreductase (rxn06777_c0), EC 1.1.1.35
   H+ + NADH + 3-Oxotetradecanoyl-CoA => NAD + (S)-3-Hydroxytetradecanoyl-CoA  (cytosol)
   Genes: HFBJIN_01740
   KEGG R04739; MetaNetX MNXR100547

20. rxn07681 (rxn07681_c0), EC 2.3.1.9, 2.3.1.16
   Acetyl-CoA + OPC6-CoA <=> CoA + 3-Oxo-OPC8-CoA  (cytosol)
   Genes: HFBJIN_02335 or HFBJIN_18645
   KEGG R07891; MetaNetX MNXR111474

21. rxn07680 (rxn07680_c0), EC 1.1.1.35
   NAD + 3-Hydroxy-OPC8-CoA <=> H+ + NADH + 3-Oxo-OPC8-CoA  (cytosol)
   Genes: HFBJIN_01740
   KEGG R07890; MetaNetX MNXR111473

22. rxn07685 (rxn07685_c0), EC 2.3.1.9, 2.3.1.16
   Acetyl-CoA + OPC4-CoA <=> CoA + 3-Oxo-OPC6-CoA  (cytosol)
   Genes: HFBJIN_02335 or HFBJIN_18645
   KEGG R07895; MetaNetX MNXR111478

23. rxn07684 (rxn07684_c0), EC 1.1.1.35
   NAD + 3-Hydroxy-OPC6-CoA <=> H+ + NADH + 3-Oxo-OPC6-CoA  (cytosol)
   Genes: HFBJIN_01740
   KEGG R07894; MetaNetX MNXR111477

24. rxn07689 (rxn07689_c0), EC 2.3.1.9, 2.3.1.16
   Acetyl-CoA + (+)-7-Isojasmonic acid CoA <=> CoA + 3-Oxo-OPC4-CoA  (cytosol)
   Genes: HFBJIN_02335 or HFBJIN_18645
   KEGG R07899; MetaNetX MNXR111482

25. rxn07688 (rxn07688_c0), EC 1.1.1.35
   NAD + 3-Hydroxy-OPC4-CoA <=> H+ + NADH + 3-Oxo-OPC4-CoA  (cytosol)
   Genes: HFBJIN_01740
   KEGG R07898; MetaNetX MNXR111481

26. rxn07727 (rxn07727_c0), EC 2.3.1.9, 2.3.1.16
   Acetyl-CoA + (4Z,7Z,10Z,13Z,16Z,19Z)-Docosahexaenoyl-CoA <=> CoA + (6Z,9Z,12Z,15Z,18Z,21Z)-3-Oxotetracosahexa-6,9,12,15,18,21-enoyl-CoA  (cytosol)
   Genes: HFBJIN_02335 or HFBJIN_18645
   KEGG R07937; MetaNetX MNXR111520

27. rxn07726 (rxn07726_c0), EC 1.1.1.35, 1.1.1.211
   NAD + (6Z,9Z,12Z,15Z,18Z,21Z)-3-Hydroxytetracosahexa-6,9,12,15,18,21- enoyl-CoA <=> H+ + NADH + (6Z,9Z,12Z,15Z,18Z,21Z)-3-Oxotetracosahexa-6,9,12,15,18,21-enoyl-CoA  (cytosol)
   Genes: HFBJIN_01740
   KEGG R07936; MetaNetX MNXR111519

28. rxn07743 (rxn07743_c0), EC 2.3.1.9, 2.3.1.16
   Acetyl-CoA + (4Z,7Z,10Z,13Z,16Z)-Docosapentaenoyl-CoA <=> CoA + (6Z,9Z,12Z,15Z,18Z)-3-Oxotetracosapenta-6,9,12,15,18-enoyl-CoA  (cytosol)
   Genes: HFBJIN_02335 or HFBJIN_18645
   KEGG R07953; MetaNetX MNXR111536

29. rxn07742 (rxn07742_c0), EC 1.1.1.35, 1.1.1.211
   NAD + (6Z,9Z,12Z,15Z,18Z)-3-Hydroxytetracosapenta-6,9,12,15,18-enoyl-CoA <=> H+ + NADH + (6Z,9Z,12Z,15Z,18Z)-3-Oxotetracosapenta-6,9,12,15,18-enoyl-CoA  (cytosol)
   Genes: HFBJIN_01740
   KEGG R07952; MetaNetX MNXR111535

30. 7-methyl-3-oxo-6-octenoyl-CoA:acetyl-CoA C-acyltransferase (rxn07880_c0), EC 2.3.1.9, 2.3.1.16
   CoA + 7-Methyl-3-oxo-6-octenoyl-CoA <=> Acetyl-CoA + 5-Methylhex-4-enoyl-CoA  (cytosol)
   Genes: HFBJIN_02335 or HFBJIN_18645
   KEGG R08091; MetaNetX MNXR111670

31. 3-methylcrotonyl-CoA:acetyl-CoA C-acyltransferase (rxn07884_c0), EC 2.3.1.9, 2.3.1.16
   CoA + 5-Methyl-3-oxo-4-hexenoyl-CoA <=> H+ + Acetyl-CoA + Dimethylacryloyl-CoA  (cytosol)
   Genes: HFBJIN_02335 or HFBJIN_18645
   KEGG R08095; MetaNetX MNXR111674

32. Butanoyl-CoA:oxygen 2-oxidoreductase (rxn00872_c0), EC 1.3.8.1
   Crotonyl-CoA + FADH2 => H+ + FAD + Butyryl-CoA  (cytosol)
   Genes: HFBJIN_01725 or HFBJIN_10560 or HFBJIN_14920 or HFBJIN_23090 or HFBJIN_26130
   KEGG R01175; MetaNetX MNXR95302

33. Butanoate:CoA ligase (AMP-forming) (rxn00873_c0), EC 6.2.1.3
   ATP + CoA + Butyrate => PPi + H+ + AMP + Butyryl-CoA  (cytosol)
   KEGG R01176; MetaNetX MNXR106852

34. Palmitate:CoA ligase (AMP-forming) (rxn00947_c0), EC 6.2.1.3
   ATP + CoA + Palmitate => PPi + H+ + AMP + Palmitoyl-CoA  (cytosol)
   KEGG R01280; MetaNetX MNXR99153

35. 2-Methylpropanoyl-CoA:oxygen 2,3-oxidoreductase (rxn01923_c0), EC 1.3.8.1
   O2 + 2 Isobutyryl-CoA => 2 H2O + 2 Methacrylyl-CoA  (cytosol)
   Genes: HFBJIN_01725 or HFBJIN_10560 or HFBJIN_14920 or HFBJIN_23090 or HFBJIN_26130

36. (S)-2-methylbutanoyl-CoA:oxygen 2,3-oxidoreductase (rxn02268_c0), EC 1.3.8.1
   O2 + 2 2-Methylbutyryl-CoA => 2 H2O + 2 Tiglyl-CoA  (cytosol)
   Genes: HFBJIN_01725 or HFBJIN_10560 or HFBJIN_14920 or HFBJIN_23090 or HFBJIN_26130

37. 3alpha,7alpha,24-trihydroxy-5beta-cholestanoyl-CoA:NAD+ oxidoreductase (rxn03287_c0), EC 1.1.1.35
   NAD + 3alpha,7alpha,24-Trihydroxy-5beta-cholestanoyl-CoA <=> H+ + NADH + 3alpha,7alpha-Dihydroxy-5beta-24-oxocholestanoyl-CoA  (cytosol)
   Genes: HFBJIN_01740
   KEGG R04810; MetaNetX MNXR109134

38. acetyl-CoA C-acyltransferase, putative / 3-ketoacyl-CoA thiolase, putative (rxn03288_c0), EC 2.3.1.9, 2.3.1.16
   CoA + 3alpha,7alpha-Dihydroxy-5beta-24-oxocholestanoyl-CoA => Propionyl-CoA + Chenodeoxyglycocholoyl-CoA  (cytosol)
   Genes: HFBJIN_02335 or HFBJIN_18645

39. 3alpha,7alpha,12alpha,24-tetrahydroxy-5beta-cholestanoyl-CoA:NAD+ oxidoreductase (rxn03289_c0), EC 1.1.1.35
   NAD + 3alpha,7alpha,12alpha,24-Tetrahydroxy-5beta-cholestanoyl-CoA <=> H+ + NADH + 3alpha,7alpha,12alpha-Trihydroxy-5beta-24-oxocholestanoyl-CoA  (cytosol)
   Genes: HFBJIN_01740
   KEGG R04812; MetaNetX MNXR109136

40. 3alpha,7alpha,12alpha,24-tetrahydroxy-5beta-cholestanoyl-CoA:NAD+ oxidoreductase (rxn15495_c0), EC 1.1.1.35
   NAD + (24R,25R)-3alpha,7alpha,12alpha,24-Tetrahydroxy-5beta-cholestan-26- oyl-CoA <=> H+ + NADH + 3alpha,7alpha,12alpha-Trihydroxy-5beta-24-oxocholestanoyl-CoA  (cytosol)
   Genes: HFBJIN_01740

41. (3S)-3-Hydroxyacyl-CoA:NAD+ oxidoreductase (rxn03860_c0), EC 1.1.1.35
   NAD + (Hydroxymethylphenyl)succinyl-CoA <=> H+ + NADH + Benzoylsuccinyl-CoA  (cytosol)
   Genes: HFBJIN_01740
   KEGG R05575; MetaNetX MNXR109693

42. (S)-3-hydroxyacyl-CoA:NAD+ oxidoreductase (rxn04750_c0), EC 1.1.1.35
   H+ + NADH + 3-Oxoadipyl-CoA => NAD + (3S)-3-Hydroxyadipyl-CoA  (cytosol)
   Genes: HFBJIN_01740
   KEGG R06941; MetaNetX MNXR100555

43. FACOAL140(ISO) (rxn05247_c0), EC 6.2.1.3
   ATP + CoA + fa1 => PPi + AMP + fa1coa  (cytosol)

44. FACOAL150(anteiso) (rxn05248_c0), EC 6.2.1.3
   ATP + CoA + fa4 => PPi + AMP + fa4coa  (cytosol)

45. FACOAL150(ISO) (rxn05249_c0), EC 6.2.1.3
   ATP + CoA + fa3 => PPi + AMP + fa3coa  (cytosol)

46. FACOAL160(ISO) (rxn05250_c0), EC 6.2.1.3
   ATP + CoA + fa6 => PPi + AMP + fa6coa  (cytosol)

47. FACOAL170(anteiso) (rxn05251_c0), EC 6.2.1.3
   ATP + CoA + fa12 => PPi + AMP + fa12coa  (cytosol)

48. FACOAL170(ISO) (rxn05252_c0), EC 6.2.1.3
   ATP + CoA + fa11 => PPi + AMP + fa11coa  (cytosol)

49. acyl-coenzyme A ligase (rxn05736_c0), EC 6.2.1.3
   ATP + CoA + Myristic acid => PPi + H+ + AMP + Myristoyl-CoA  (cytosol)

50. 3-hydroxy-5-methylhex-4-enoyl-CoA:NAD+ oxidoreductase (rxn07883_c0), EC 1.1.1.35
   NAD + 3-Hydroxy-5-methylhex-4-enoyl-CoA <=> H+ + NADH + 5-Methyl-3-oxo-4-hexenoyl-CoA  (cytosol)
   Genes: HFBJIN_01740
   KEGG R08094; MetaNetX MNXR111673

51. fatty-acid-CoA ligase (decanoate transport via vectoral Co-A coupling) (rxn08448_c0), EC 6.2.1.3
   ATP [cytosol] + CoA [cytosol] + H+ [extracellular space] + Decanoate [extracellular space] => PPi [cytosol] + 2 H+ [cytosol] + AMP [cytosol] + Decanoyl-CoA [cytosol]

52. fatty-acid-CoA ligase (dodecanoate transport via vectoral Co-A coupling) (rxn08449_c0), EC 6.2.1.3
   ATP [cytosol] + CoA [cytosol] + H+ [extracellular space] + ddca [extracellular space] => PPi [cytosol] + 2 H+ [cytosol] + AMP [cytosol] + Lauroyl-CoA [cytosol]

53. fatty-acid-CoA ligase (tetradecanoate transport via vectoral Co-A coupling) (rxn08450_c0), EC 6.2.1.3
   ATP [cytosol] + CoA [cytosol] + H+ [extracellular space] + Myristic acid [extracellular space] => PPi [cytosol] + 2 H+ [cytosol] + AMP [cytosol] + Myristoyl-CoA [cytosol]

54. fatty-acid-CoA ligase (tetradecenoate transport via vectoral Co-A coupling) (rxn08451_c0), EC 6.2.1.3
   ATP [cytosol] + CoA [cytosol] + H+ [extracellular space] + tetradecenoate [extracellular space] => PPi [cytosol] + H+ [cytosol] + AMP [cytosol] + Tetradecenoyl-CoA [cytosol]

55. fatty-acid-CoA ligase (hexadecanoate transport via vectoral Co-A coupling) (rxn08452_c0), EC 6.2.1.3
   ATP [cytosol] + CoA [cytosol] + H+ [extracellular space] + Palmitate [extracellular space] => PPi [cytosol] + 2 H+ [cytosol] + AMP [cytosol] + Palmitoyl-CoA [cytosol]

56. fatty-acid-CoA ligase (hexadecenoate transport via vectoral Co-A coupling) (rxn08453_c0), EC 6.2.1.3
   ATP [cytosol] + CoA [cytosol] + H+ [extracellular space] + hexadecenoate [extracellular space] => PPi [cytosol] + H+ [cytosol] + AMP [cytosol] + Hexadecenoyl-CoA [cytosol]

57. fatty-acid-CoA ligase (octadecanoate transport via vectoral Co-A coupling) (rxn08454_c0), EC 6.2.1.3
   ATP [cytosol] + CoA [cytosol] + H+ [extracellular space] + ocdca [extracellular space] => PPi [cytosol] + 2 H+ [cytosol] + AMP [cytosol] + strcoa [cytosol]

58. fatty-acid-CoA ligase (octadecenoate transport via vectoral Co-A coupling) (rxn08455_c0), EC 6.2.1.3
   ATP [cytosol] + CoA [cytosol] + H+ [extracellular space] + octadecenoate [extracellular space] => PPi [cytosol] + H+ [cytosol] + AMP [cytosol] + Octadecenoyl-CoA [cytosol]

59. fatty-acid-CoA ligase (hexanoate transport via vectoral Co-A coupling) (rxn08456_c0), EC 6.2.1.3
   ATP [cytosol] + CoA [cytosol] + H+ [extracellular space] + Hexanoate [extracellular space] => PPi [cytosol] + 2 H+ [cytosol] + AMP [cytosol] + Hexanoyl-CoA [cytosol]

60. Hexanoyl-CoA:(acceptor) 2,3-oxidoreductase (rxn03251_c0), EC 1.3.8.1
   H+ + FAD + Hexanoyl-CoA <=> FADH2 + (2E)-Hexenoyl-CoA  (cytosol)
   Genes: HFBJIN_01725 or HFBJIN_10560 or HFBJIN_14920 or HFBJIN_23090 or HFBJIN_26130
   KEGG R04751; MetaNetX MNXR109093

61. fatty-acid-CoA ligase (octanoate transport via vectoral Co-A coupling) (rxn08457_c0), EC 6.2.1.3
   ATP [cytosol] + CoA [cytosol] + H+ [extracellular space] + octanoate [extracellular space] => PPi [cytosol] + 2 H+ [cytosol] + AMP [cytosol] + Octanoyl-CoA [cytosol]

62. 3-hydroxyacyl-CoA dehydrogenase (3-oxooctadecanoyl-CoA) (rxn08700_c0), EC 1.1.1.35
   NAD + (S)-3-Hydroxyoctadecanoyl-CoA => H+ + NADH + 3-Oxostearoyl-CoA  (cytosol)
   Genes: HFBJIN_01740

63. 3-ketoacyl-CoA thiolase (rxn08767_c0), EC 2.3.1.9, 2.3.1.16
   CoA + 3-Oxostearoyl-CoA => H+ + Acetyl-CoA + Palmitoyl-CoA  (cytosol)
   Genes: HFBJIN_02335 or HFBJIN_18645

64. octanoyl-CoA ligase (rxn09444_c0), EC 6.2.1.3
   ATP + CoA + octanoate => PPi + H+ + AMP + Octanoyl-CoA  (cytosol)
   MetaNetX MNXR99205

65. fatty-acid--CoA ligase (octadecynoate) (rxn09447_c0), EC 6.2.1.3
   ATP + CoA + octadecynoate => PPi + AMP + Octadecynoyl-CoA  (cytosol)

66. acyl-coenzyme A ligase (rxn09449_c0), EC 6.2.1.3
   ATP + CoA + ocdca => PPi + H+ + AMP + strcoa  (cytosol)
   MetaNetX MNXR99164

67. acyl-coenzyme A ligase (rxn09452_c0), EC 6.2.1.3
   ATP + CoA + ddca => PPi + H+ + AMP + Lauroyl-CoA  (cytosol)
   MetaNetX MNXR120051

68. fatty-acid--CoA ligase (decanoate), peroxisomal (rxn09453_c0), EC 6.2.1.3
   ATP + CoA + Decanoate => PPi + H+ + AMP + Decanoyl-CoA  (cytosol)
   MetaNetX MNXR118203

69. fatty-acid--CoA ligase (Iso-C16:1) (rxn10019_c0), EC 6.2.1.3
   ATP + CoA + Fatty acid (Iso-C16:1) <=> PPi + H+ + AMP + Iso-C16:1 CoA  (cytosol)

70. fatty-acid--CoA ligase (anteiso-C17:1) (rxn10020_c0), EC 6.2.1.3
   ATP + CoA + Fatty acid (Anteiso-C17:1) <=> PPi + H+ + AMP + Anteiso-C17:1 CoA  (cytosol)

71. fatty-acid--CoA ligase (Iso-C17:1) (rxn10021_c0), EC 6.2.1.3
   ATP + CoA + Fatty acid (Iso-C17:1) <=> PPi + H+ + AMP + Iso-C17:1 CoA  (cytosol)

72. fatty-acid--CoA ligase (Iso-C14:0) (rxn10404_c0), EC 6.2.1.3
   ATP + CoA + fa1 => PPi + AMP + Iso-C14:0 CoA  (cytosol)

73. fatty-acid--CoA ligase (anteiso-C15:0) (rxn10405_c0), EC 6.2.1.3
   ATP + CoA + fa4 => PPi + AMP + Anteiso-C15:0 CoA  (cytosol)

74. fatty-acid--CoA ligase (Iso-C15:0) (rxn10406_c0), EC 6.2.1.3
   ATP + CoA + fa3 => PPi + AMP + Iso-C15:0 CoA  (cytosol)

75. fatty-acid--CoA ligase (Iso-C16:0) (rxn10407_c0), EC 6.2.1.3
   ATP + CoA + fa6 => PPi + AMP + Iso-C16:0 CoA  (cytosol)

76. fatty-acid--CoA ligase (Iso-C17:0) (rxn10409_c0), EC 6.2.1.3
   ATP + CoA + fa11 => PPi + AMP + Iso-C17:0 CoA  (cytosol)

77. acyl coa transferase (c18:1(c9)) (rxn12282_c0), EC 6.2.1.3
   ATP + CoA + Oleate => PPi + H+ + AMP + cis-octadec-9-enoyl-coa  (cytosol)
   MetaNetX MNXR122919

78. 3-Hydroxy-2-methylpropanoate:NAD+ oxidoreductase (rxn15510_c0), EC 1.1.1.35
   NAD + (2R)-3-hydroxy-2-methylpropanoate <=> H+ + NADH + (2S)-2-methyl-3-oxopropanoate  (cytosol)
   Genes: HFBJIN_01740

Genes: HFBJIN_02335, HFBJIN_18645, HFBJIN_01725, HFBJIN_10560, HFBJIN_14920, HFBJIN_23090, HFBJIN_26130, HFBJIN_01740